KBase model GCF_000600005.1: Reactions with no subsystem (part 2 of 2)
Organism: Snodgrassella alvi wkB2
197 reactions and 156 genes.

94. 13-methyl-3-oxo-tetra-decanoyl-ACP:NADP+ oxidoreductase (rxn05401_c0), EC 1.1.1.0
   NADPH + H+ + 13-methyl-3-oxo-tetra-decanoyl-ACP <=> NADP + 13-methyl-3-hydroxy-tetra-decanoyl-ACP  (cytosol)
   Genes: fabG [SALWKB2_RS08960]

95. 13-methyl-3-hydroxy-tetra-decanoyl-ACP hydro-lyase (rxn05402_c0), EC 4.2.1.0
   13-methyl-3-hydroxy-tetra-decanoyl-ACP => H2O + 13-methyl-trans-tetra-dec-2-enoyl-ACP  (cytosol)

96. 13-methyl-trans-tetra-dec-2-enoyl-ACP:NAD+ oxidoreductase (A-specific) (rxn05443_c0), EC 1.3.1.0
   NADH + H+ + 13-methyl-trans-tetra-dec-2-enoyl-ACP => NAD + 13-methyl-tetra-decanoyl-ACP  (cytosol)
   Genes: fabI [SALWKB2_RS06335]

97. 13-methyl-tetra-decanoyl-ACP:malonyl-[acyl-carrier-protein] C-acyltransferase (decarboxylating) (rxn05404_c0), EC 2.3.1.0
   Malonyl-acyl-carrierprotein- + 13-methyl-tetra-decanoyl-ACP => CO2 + ACP + 15-methyl-3-oxo-hexa-decanoyl-ACP  (cytosol)
   Genes: fabF [SALWKB2_RS09245] and SALWKB2_RS08975

98. 15-methyl-3-oxo-hexa-decanoyl-ACP:NADP+ oxidoreductase (rxn05405_c0), EC 1.1.1.0
   NADPH + H+ + 15-methyl-3-oxo-hexa-decanoyl-ACP <=> NADP + 15-methyl-3-hydroxy-hexa-decanoyl-ACP  (cytosol)
   Genes: fabG [SALWKB2_RS08960]

99. 15-methyl-3-hydroxy-hexa-decanoyl-ACP hydro-lyase (rxn05406_c0), EC 4.2.1.0
   15-methyl-3-hydroxy-hexa-decanoyl-ACP => H2O + 15-methyl-trans-hexa-dec-2-enoyl-ACP  (cytosol)

100. 15-methyl-trans-hexa-dec-2-enoyl-ACP:NAD+ oxidoreductase (A-specific) (rxn05444_c0), EC 1.3.1.0
   NADH + H+ + 15-methyl-trans-hexa-dec-2-enoyl-ACP => NAD + 15-methyl-hexa-decanoyl-ACP  (cytosol)
   Genes: fabI [SALWKB2_RS06335]

101. 4-methyl-3-oxo-pentanoyl-ACP:NADP+ oxidoreductase (rxn05410_c0), EC 1.1.1.0
   NADPH + H+ + 4-methyl-3-oxo-pentanoyl-ACP <=> NADP + 4-methyl-3-hydroxy-pentanoyl-ACP  (cytosol)
   Genes: fabG [SALWKB2_RS08960]

102. 4-methyl-3-oxo-hexanoyl-ACP:NADP+ oxidoreductase (rxn05360_c0), EC 1.1.1.0
   NADPH + H+ + 4-methyl-3-oxo-hexanoyl-ACP <=> NADP + 4-methyl-3-hydroxy-hexanoyl-ACP  (cytosol)
   Genes: fabG [SALWKB2_RS08960]

103. 4-methyl-3-hydroxy-hexanoyl-ACP hydro-lyase (rxn05361_c0), EC 4.2.1.0
   4-methyl-3-hydroxy-hexanoyl-ACP => H2O + 4-methyl-trans-hex-2-enoyl-ACP  (cytosol)

104. 4-methyl-trans-hex-2-enoyl-ACP:NAD+ oxidoreductase (A-specific) (rxn05433_c0), EC 1.3.1.0
   NADH + H+ + 4-methyl-trans-hex-2-enoyl-ACP => NAD + 4-methyl-hexanoyl-ACP  (cytosol)
   Genes: fabI [SALWKB2_RS06335]

105. 4-methyl-hexanoyl-ACP:malonyl-[acyl-carrier-protein] C-acyltransferase (decarboxylating) (rxn05363_c0), EC 2.3.1.0
   Malonyl-acyl-carrierprotein- + 4-methyl-hexanoyl-ACP => CO2 + ACP + 6-methyl-3-oxo-octanoyl-ACP  (cytosol)
   Genes: fabF [SALWKB2_RS09245] and SALWKB2_RS08975

106. 6-methyl-3-oxo-octanoyl-ACP:NADP+ oxidoreductase (rxn05364_c0), EC 1.1.1.0
   NADPH + H+ + 6-methyl-3-oxo-octanoyl-ACP <=> NADP + 6-methyl-3-hydroxy-octanoyl-ACP  (cytosol)
   Genes: fabG [SALWKB2_RS08960]

107. 6-methyl-3-hydroxy-octanoyl-ACP hydro-lyase (rxn05365_c0), EC 4.2.1.0
   6-methyl-3-hydroxy-octanoyl-ACP => H2O + 6-methyl-trans-oct-2-enoyl-ACP  (cytosol)

108. 6-methyl-trans-oct-2-enoyl-ACP:NAD+ oxidoreductase (A-specific) (rxn05434_c0), EC 1.3.1.0
   NADH + H+ + 6-methyl-trans-oct-2-enoyl-ACP => NAD + 6-methyl-octanoyl-ACP  (cytosol)
   Genes: fabI [SALWKB2_RS06335]

109. 6-methyl-octanoyl-ACP:malonyl-[acyl-carrier-protein] C-acyltransferase (decarboxylating) (rxn05367_c0), EC 2.3.1.0
   Malonyl-acyl-carrierprotein- + 6-methyl-octanoyl-ACP => CO2 + ACP + 8-methyl-3-oxo-decanoyl-ACP  (cytosol)
   Genes: fabF [SALWKB2_RS09245] and SALWKB2_RS08975

110. 8-methyl-3-oxo-decanoyl-ACP:NADP+ oxidoreductase (rxn05368_c0), EC 1.1.1.0
   NADPH + H+ + 8-methyl-3-oxo-decanoyl-ACP <=> NADP + 8-methyl-3-hydroxy-decanoyl-ACP  (cytosol)
   Genes: fabG [SALWKB2_RS08960]

111. 8-methyl-3-hydroxy-decanoyl-ACP hydro-lyase (rxn05369_c0), EC 4.2.1.0
   8-methyl-3-hydroxy-decanoyl-ACP => H2O + 8-methyl-trans-dec-2-enoyl-ACP  (cytosol)

112. 8-methyl-trans-dec-2-enoyl-ACP:NAD+ oxidoreductase (A-specific) (rxn05435_c0), EC 1.3.1.0
   NADH + H+ + 8-methyl-trans-dec-2-enoyl-ACP => NAD + 8-methyl-decanoyl-ACP  (cytosol)
   Genes: fabI [SALWKB2_RS06335]

113. 8-methyl-decanoyl-ACP:malonyl-[acyl-carrier-protein] C-acyltransferase (decarboxylating) (rxn05371_c0), EC 2.3.1.0
   Malonyl-acyl-carrierprotein- + 8-methyl-decanoyl-ACP => CO2 + ACP + 10-methyl-3-oxo-dodecanoyl-ACP  (cytosol)
   Genes: fabF [SALWKB2_RS09245] and SALWKB2_RS08975

114. 10-methyl-3-oxo-dodecanoyl-ACP:NADP+ oxidoreductase (rxn05372_c0), EC 1.1.1.0
   NADPH + H+ + 10-methyl-3-oxo-dodecanoyl-ACP <=> NADP + 10-methyl-3-hydroxy-dodecanoyl-ACP  (cytosol)
   Genes: fabG [SALWKB2_RS08960]

115. 10-methyl-3-hydroxy-dodecanoyl-ACP hydro-lyase (rxn05373_c0), EC 4.2.1.0
   10-methyl-3-hydroxy-dodecanoyl-ACP => H2O + 10-methyl-trans-dodec-2-enoyl-ACP  (cytosol)

116. 10-methyl-trans-dodec-2-enoyl-ACP:NAD+ oxidoreductase (A-specific) (rxn05436_c0), EC 1.3.1.0
   NADH + H+ + 10-methyl-trans-dodec-2-enoyl-ACP => NAD + 10-methyl-dodecanoyl-ACP  (cytosol)
   Genes: fabI [SALWKB2_RS06335]

117. 10-methyl-dodecanoyl-ACP:malonyl-[acyl-carrier-protein] C-acyltransferase (decarboxylating) (rxn05375_c0), EC 2.3.1.0
   Malonyl-acyl-carrierprotein- + 10-methyl-dodecanoyl-ACP => CO2 + ACP + 12-methyl-3-oxo-tetra-decanoyl-ACP  (cytosol)
   Genes: fabF [SALWKB2_RS09245] and SALWKB2_RS08975

118. 12-methyl-3-oxo-tetra-decanoyl-ACP:NADP+ oxidoreductase (rxn05376_c0), EC 1.1.1.0
   NADPH + H+ + 12-methyl-3-oxo-tetra-decanoyl-ACP <=> NADP + 12-methyl-3-hydroxy-tetra-decanoyl-ACP  (cytosol)
   Genes: fabG [SALWKB2_RS08960]

119. 12-methyl-3-hydroxy-tetra-decanoyl-ACP hydro-lyase (rxn05377_c0), EC 4.2.1.0
   12-methyl-3-hydroxy-tetra-decanoyl-ACP => H2O + 12-methyl-trans-tetra-dec-2-enoyl-ACP  (cytosol)

120. 12-methyl-trans-tetra-dec-2-enoyl-ACP:NAD+ oxidoreductase (A-specific) (rxn05437_c0), EC 1.3.1.0
   NADH + H+ + 12-methyl-trans-tetra-dec-2-enoyl-ACP => NAD + 12-methyl-tetra-decanoyl-ACP  (cytosol)
   Genes: fabI [SALWKB2_RS06335]

121. 12-methyl-tetra-decanoyl-ACP:malonyl-[acyl-carrier-protein] C-acyltransferase (decarboxylating) (rxn05379_c0), EC 2.3.1.0
   Malonyl-acyl-carrierprotein- + 12-methyl-tetra-decanoyl-ACP => CO2 + ACP + 14-methyl-3-oxo-hexa-decanoyl-ACP  (cytosol)
   Genes: fabF [SALWKB2_RS09245] and SALWKB2_RS08975

122. 14-methyl-3-oxo-hexa-decanoyl-ACP:NADP+ oxidoreductase (rxn05380_c0), EC 1.1.1.0
   NADPH + H+ + 14-methyl-3-oxo-hexa-decanoyl-ACP <=> NADP + 14-methyl-3-hydroxy-hexa-decanoyl-ACP  (cytosol)
   Genes: fabG [SALWKB2_RS08960]

123. 14-methyl-3-hydroxy-hexa-decanoyl-ACP hydro-lyase (rxn05381_c0), EC 4.2.1.0
   14-methyl-3-hydroxy-hexa-decanoyl-ACP => H2O + 14-methyl-trans-hexa-dec-2-enoyl-ACP  (cytosol)

124. 14-methyl-trans-hexa-dec-2-enoyl-ACP:NAD+ oxidoreductase (A-specific) (rxn05438_c0), EC 1.3.1.0
   NADH + H+ + 14-methyl-trans-hexa-dec-2-enoyl-ACP => NAD + 14-methyl-hexa-decanoyl-ACP  (cytosol)
   Genes: fabI [SALWKB2_RS06335]

125. citrate hydroxymutase (rxn00973_c0), EC 4.2.1.3
   Citrate <=> Isocitrate  (cytosol)
   Genes: acnB [SALWKB2_RS06485]

126. DNA replication (rxn13783_c0)
   => DNA replication  (cytosol)
   Genes: dnaN [SALWKB2_RS10030] and holA [SALWKB2_RS05580] and smc [SALWKB2_RS07800] and parC [SALWKB2_RS08400] and dnaX [SALWKB2_RS04140] and dnaG [SALWKB2_RS07500] and dnaA [SALWKB2_RS10025] and scpB [SALWKB2_RS05915] and SALWKB2_RS09535 and ligA [SALWKB2_RS10075] and SALWKB2_RS10585 and SALWKB2_RS04335 and topA [SALWKB2_RS01260] and holB [SALWKB2_RS02340] and gyrB [SALWKB2_RS10035] and SALWKB2_RS06525 and SALWKB2_RS08315 and dnaE [SALWKB2_RS09225] and SALWKB2_RS11420 and gyrA [SALWKB2_RS10385] and hda [SALWKB2_RS03780]

127. rxn12008 (rxn12008_c0), EC 2.5.1.-
   Isopentenyldiphosphate + all-trans-Heptaprenyl diphosphate => PPi + H+ + Farnesylfarnesylgeraniol  (cytosol)
   Genes: SALWKB2_RS08555

128. aminopeptidase (rxn12637_c0), EC 3.4.13.18
   H2O + gly-asp-L <=> Glycine + L-Aspartate  (cytosol)
   Genes: map [SALWKB2_RS05165] or SALWKB2_RS07235 or pepN [SALWKB2_RS10290] or SALWKB2_RS06780

129. Gly-Phe aminopeptidase (rxn12846_c0), EC 3.4.11.2
   H2O + Gly-Phe <=> Glycine + L-Phenylalanine  (cytosol)
   Genes: map [SALWKB2_RS05165] or SALWKB2_RS07235 or pepN [SALWKB2_RS10290] or SALWKB2_RS06780

130. aminopeptidase (rxn12641_c0), EC 3.4.13.18
   H2O + L-alanylglycine <=> Glycine + L-Alanine  (cytosol)
   Genes: map [SALWKB2_RS05165] or SALWKB2_RS07235 or pepN [SALWKB2_RS10290] or SALWKB2_RS06780

131. Gly-Try aminopeptidase (rxn12847_c0), EC 3.4.11.2
   H2O + Gly-Tyr <=> Glycine + L-Tyrosine  (cytosol)
   Genes: map [SALWKB2_RS05165] or SALWKB2_RS07235 or pepN [SALWKB2_RS10290] or SALWKB2_RS06780

132. aminopeptidase (rxn12646_c0), EC 3.4.13.18
   H2O + Gly-Gln <=> Glycine + L-Glutamine  (cytosol)
   Genes: map [SALWKB2_RS05165] or SALWKB2_RS07235 or pepN [SALWKB2_RS10290] or SALWKB2_RS06780

133. Gly-Cys aminopeptidase (rxn12844_c0), EC 3.4.11.2
   H2O + Gly-Cys <=> Glycine + L-Cysteine  (cytosol)
   Genes: map [SALWKB2_RS05165] or SALWKB2_RS07235 or pepN [SALWKB2_RS10290] or SALWKB2_RS06780

134. methionyl aminopeptidase (rxn12634_c0)
   H2O + gly-glu-L <=> L-Glutamate + Glycine  (cytosol)
   Genes: map [SALWKB2_RS05165] or SALWKB2_RS07235 or pepN [SALWKB2_RS10290] or SALWKB2_RS06780

135. 10-Formyltetrahydrofolate:L-glutamate ligase (ADP-forming) (rxn01210_c0), EC 6.3.2.12, 6.3.2.17
   ATP + L-Glutamate + 10-Formyltetrahydrofolate => ADP + Phosphate + H+ + 10-Formyl-THF-L-glutamate  (cytosol)
   Genes: folC [SALWKB2_RS07925]

136. methionyl aminopeptidase (rxn12640_c0)
   H2O + ala-L-glu-L <=> L-Glutamate + L-Alanine  (cytosol)
   Genes: map [SALWKB2_RS05165] or SALWKB2_RS07235 or pepN [SALWKB2_RS10290] or SALWKB2_RS06780

137. 4-Hydroxy-L-glutamate:2-oxoglutarate aminotransferase (rxn02339_c0), EC 2.6.1.23
   2-Oxoglutarate + 4-Hydroxy-L-glutamate <=> L-Glutamate + 4-Hydroxy-2-oxoglutarate  (cytosol)
   Genes: SALWKB2_RS00925

138. methionyl aminopeptidase (rxn12644_c0)
   H2O + ala-L-Thr-L <=> L-Alanine + L-Threonine  (cytosol)
   Genes: map [SALWKB2_RS05165] or SALWKB2_RS07235 or pepN [SALWKB2_RS10290] or SALWKB2_RS06780

139. aminopeptidase (rxn12639_c0), EC 3.4.13.18
   H2O + Ala-Gln <=> L-Alanine + L-Glutamine  (cytosol)
   Genes: map [SALWKB2_RS05165] or SALWKB2_RS07235 or pepN [SALWKB2_RS10290] or SALWKB2_RS06780

140. aminopeptidase (rxn12633_c0), EC 3.4.13.18
   H2O + ala-L-asp-L <=> L-Alanine + L-Aspartate  (cytosol)
   Genes: map [SALWKB2_RS05165] or SALWKB2_RS07235 or pepN [SALWKB2_RS10290] or SALWKB2_RS06780

141. aminopeptidase (rxn12642_c0), EC 3.4.13.18
   H2O + Ala-His <=> L-Alanine + L-Histidine  (cytosol)
   Genes: map [SALWKB2_RS05165] or SALWKB2_RS07235 or pepN [SALWKB2_RS10290] or SALWKB2_RS06780

142. methionyl aminopeptidase (rxn12636_c0)
   H2O + H+ + met-L-ala-L <=> L-Alanine + L-Methionine  (cytosol)
   Genes: map [SALWKB2_RS05165] or SALWKB2_RS07235 or pepN [SALWKB2_RS10290] or SALWKB2_RS06780

143. aminopeptidase (rxn12635_c0), EC 3.4.13.18
   H2O + Gly-Met <=> Glycine + L-Methionine  (cytosol)
   Genes: map [SALWKB2_RS05165] or SALWKB2_RS07235 or pepN [SALWKB2_RS10290] or SALWKB2_RS06780

144. Gly-Leu aminopeptidase (rxn12845_c0), EC 3.4.11.2
   H2O + Gly-Leu <=> Glycine + L-Leucine  (cytosol)
   Genes: map [SALWKB2_RS05165] or SALWKB2_RS07235 or pepN [SALWKB2_RS10290] or SALWKB2_RS06780

145. methionyl aminopeptidase (rxn12645_c0)
   H2O + gly-asn-L <=> Glycine + L-Asparagine  (cytosol)
   Genes: map [SALWKB2_RS05165] or SALWKB2_RS07235 or pepN [SALWKB2_RS10290] or SALWKB2_RS06780

146. Methyltransferase (rxn11944_c0), EC 2.1.1.-
   S-Adenosyl-homocysteine + H+ + 5-Methyltetrahydropteroyltri-L-glutamate <=> S-Adenosyl-L-methionine + Tetrahydropteroyltri-L-glutamate  (cytosol)
   Genes: metE [SALWKB2_RS11410]

147. 2-Acetolactate carboxy-lyase (rxn02113_c0), EC 4.1.1.5
   H+ + ALCTT => CO2 + ACTN  (cytosol)
   Genes: budA [SALWKB2_RS01615]

148. NAD kinase (dTTP) (rxn10060_c0), EC 2.7.1.23
   NAD + TTP <=> NADP + H+ + dTDP  (cytosol)
   Genes: SALWKB2_RS03090

149. methionyl aminopeptidase (rxn12638_c0)
   H2O + gly-pro-L => Glycine + L-Proline  (cytosol)
   Genes: map [SALWKB2_RS05165] or SALWKB2_RS07235 or pepN [SALWKB2_RS10290] or SALWKB2_RS06780

150. FACOAL150(anteiso) (rxn05248_c0), EC 6.2.1.3
   ATP + CoA + fa4 => PPi + AMP + fa4coa  (cytosol)
   Genes: SALWKB2_RS03705 and SALWKB2_RS07965

151. 14-methyl-trans-pentadec-2-enoyl-ACP:NAD+ oxidoreductase (A-specific) (rxn05450_c0), EC 1.3.1.0
   NADH + H+ + 14-methyl-trans-pentadec-2-enoyl-ACP => NAD + 14-methyl-pentadecanoyl-ACP  (cytosol)
   Genes: fabI [SALWKB2_RS06335]

152. Acetyl-CoA:carbon-dioxide ligase (ADP-forming) (rxn06673_c0), EC 6.4.1.2
   Acetyl-CoA + Carboxybiotin-carboxyl-carrier protein => Malonyl-CoA + Holo-[carboxylase]  (cytosol)
   Genes: accD [SALWKB2_RS09120] and SALWKB2_RS08000

153. 10-methyl-trans-undec-2-enoyl-ACP:NAD+ oxidoreductase (A-specific) (rxn05448_c0), EC 1.3.1.0
   NADH + H+ + 10-methyl-trans-undec-2-enoyl-ACP => NAD + 10-methyl-undecanoyl-ACP  (cytosol)
   Genes: fabI [SALWKB2_RS06335]

154. 10-methyl-undecanoyl-ACP:malonyl-[acyl-carrier-protein] C-acyltransferase (decarboxylating) (rxn05425_c0), EC 2.3.1.0
   Malonyl-acyl-carrierprotein- + 10-methyl-undecanoyl-ACP => CO2 + ACP + 12-methyl-3-oxo-tridecanoyl-ACP  (cytosol)
   Genes: fabF [SALWKB2_RS09245] and SALWKB2_RS08975

155. 12-methyl-3-oxo-tridecanoyl-ACP:NADP+ oxidoreductase (rxn05426_c0), EC 1.1.1.0
   NADPH + H+ + 12-methyl-3-oxo-tridecanoyl-ACP <=> NADP + 12-methyl-3-hydroxy-tridecanoyl-ACP  (cytosol)
   Genes: fabG [SALWKB2_RS08960]

156. 6-methyl-trans-hept-2-enoyl-ACP:NAD+ oxidoreductase (A-specific) (rxn05446_c0), EC 1.3.1.0
   NADH + H+ + 6-methyl-trans-hept-2-enoyl-ACP => NAD + 6-methyl-heptanoyl-ACP  (cytosol)
   Genes: fabI [SALWKB2_RS06335]

157. 6-methyl-heptanoyl-ACP:malonyl-[acyl-carrier-protein] C-acyltransferase (decarboxylating) (rxn05417_c0), EC 2.3.1.0
   Malonyl-acyl-carrierprotein- + 6-methyl-heptanoyl-ACP => CO2 + ACP + 8-methyl-3-oxo-nonanoyl-ACP  (cytosol)
   Genes: fabF [SALWKB2_RS09245] and SALWKB2_RS08975

158. 8-methyl-3-oxo-nonanoyl-ACP:NADP+ oxidoreductase (rxn05418_c0), EC 1.1.1.0
   NADPH + H+ + 8-methyl-3-oxo-nonanoyl-ACP <=> NADP + 8-methyl-3-hydroxy-nonanoyl-ACP  (cytosol)
   Genes: fabG [SALWKB2_RS08960]

159. guanylate kinase (GMP:dATP) (rxn09562_c0)
   H+ + dATP + GMP <=> GDP + dADP  (cytosol)
   Genes: gmk [SALWKB2_RS07475]

160. RNA transcription (rxn13784_c0)
   => RNA transcription  (cytosol)
   Genes: rnpA [SALWKB2_RS10015] and nusA [SALWKB2_RS07150] and SALWKB2_RS06680 and SALWKB2_RS10770 and rnc [SALWKB2_RS05805] and rpoC [SALWKB2_RS01335] and trmD [SALWKB2_RS08015] and rpoB [SALWKB2_RS01330] and rpoD [SALWKB2_RS07505]

161. aminopeptidase (rxn12643_c0), EC 3.4.13.18
   H2O + Ala-Leu => L-Alanine + L-Leucine  (cytosol)
   Genes: map [SALWKB2_RS05165] or SALWKB2_RS07235 or pepN [SALWKB2_RS10290] or SALWKB2_RS06780

162. FACOAL170(anteiso) (rxn05251_c0), EC 6.2.1.3
   ATP + CoA + fa12 => PPi + AMP + fa12coa  (cytosol)
   Genes: SALWKB2_RS03705 and SALWKB2_RS07965

163. 2-octaprenyl-6-methoxyphenol hydroxylase (rxn12224_c0)
   O2 + 2-Octaprenyl-6-methoxyphenol => H2O + 2-Octaprenyl-6-methoxy-1,4-benzoquinone  (cytosol)
   Genes: SALWKB2_RS07310

164. Protein biosynthesis (rxn13782_c0)
   => Protein biosynthesis  (cytosol)
   Genes: rplS [SALWKB2_RS08020] and rpsS [SALWKB2_RS10875] and rplJ [SALWKB2_RS01320] and rplM [SALWKB2_RS01535] and rplB [SALWKB2_RS10880] and pheS [SALWKB2_RS04660] and tilS [SALWKB2_RS07995] and rpsB [SALWKB2_RS00190] and rpsG [SALWKB2_RS01345] and rpmB [SALWKB2_RS00970] and rpsJ [SALWKB2_RS01360] and rpsH [SALWKB2_RS10825] and tyrS [SALWKB2_RS08925] and rpsC [SALWKB2_RS10865] and rpsU [SALWKB2_RS07490] and rplL [SALWKB2_RS01325] and argS [SALWKB2_RS06620] and glyQ [SALWKB2_RS04995] and rpsO [SALWKB2_RS03470] and rpmH [SALWKB2_RS10020] and rplF [SALWKB2_RS10820] and ileS [SALWKB2_RS02775] and rpsT [SALWKB2_RS04000] and glyS [SALWKB2_RS05000] and rpsF [SALWKB2_RS04110] and rpsR [SALWKB2_RS04120] and rpmF [SALWKB2_RS08990] and rpsQ [SALWKB2_RS10850] and rpsM [SALWKB2_RS10785] and gatA [SALWKB2_RS05595] and leuS [SALWKB2_RS00310] and gatC [SALWKB2_RS05600] and rplX [SALWKB2_RS10840] and rplU [SALWKB2_RS08545] and alaS [SALWKB2_RS03055] and rpmC [SALWKB2_RS10855] and aspS [SALWKB2_RS05715] and rpsP [SALWKB2_RS08005] and rplQ [SALWKB2_RS10765] and rplC [SALWKB2_RS10895] and serS [SALWKB2_RS05540] and rplE [SALWKB2_RS10835] and SALWKB2_RS09855 and metG [SALWKB2_RS09020] and cysS [SALWKB2_RS09995] and rpsN [SALWKB2_RS10830] and rplR [SALWKB2_RS10815] and thrS [SALWKB2_RS04680] and rplA [SALWKB2_RS01315] and rplV [SALWKB2_RS10870] and gatB [SALWKB2_RS05590] and rpsE [SALWKB2_RS10810] and trpS [SALWKB2_RS07045] and rpmI [SALWKB2_RS04670] and rpmA [SALWKB2_RS08540] and rplO [SALWKB2_RS10800] and rplW [SALWKB2_RS10885] and fmt [SALWKB2_RS00790] and hisS [SALWKB2_RS06155] and rplI [SALWKB2_RS04125] and rpsI [SALWKB2_RS01540] and rpmD [SALWKB2_RS10805] and gltX [SALWKB2_RS03695] and pheT [SALWKB2_RS04655] and rpsL [SALWKB2_RS01340] and rpsK [SALWKB2_RS10780] and rplP [SALWKB2_RS10860] and rplT [SALWKB2_RS04665] and rpsD [SALWKB2_RS10775] and lysS [SALWKB2_RS00740] and rpmG [SALWKB2_RS00975] and rplD [SALWKB2_RS10890] and rplN [SALWKB2_RS10845]

165. 2-Acetolactate methylmutase (rxn02187_c0), EC 5.4.99.3
   ALCTT <=> 2-Oxo-3-hydroxyisovalerate  (cytosol)
   Genes: ilvC [SALWKB2_RS06010]

166. 3-Oxooctodecanoyl-ACP:malonyl-[acyl-carrier-protein] C-acyltransferase (decarboxylating) (rxn05460_c0), EC 2.3.1.0
   hexadecanoyl-acp + Malonyl-acyl-carrierprotein- => CO2 + ACP + 3-Oxooctodecanoyl-ACP  (cytosol)
   Genes: fabF [SALWKB2_RS09245] and SALWKB2_RS08975

167. 3-Hydroxyoctodecanoyl-ACP:NADP+ oxidoreductase (rxn05461_c0), EC 1.1.1.0
   NADPH + H+ + 3-Oxooctodecanoyl-ACP <=> NADP + 3-Hydroxyoctodecanoyl-ACP  (cytosol)
   Genes: fabG [SALWKB2_RS08960]

168. rxn04132 (rxn04132_c0)
   H2O + 5-Hydroxyisourate => CO2 + H+ + (R)-Allantoin  (cytosol)

169. FACOAL140(ISO) (rxn05247_c0), EC 6.2.1.3
   ATP + CoA + fa1 => PPi + AMP + fa1coa  (cytosol)
   Genes: SALWKB2_RS03705 and SALWKB2_RS07965

170. 4-methyl-trans-pent-2-enoyl-ACP:NAD+ oxidoreductase (A-specific) (rxn05445_c0), EC 1.3.1.0
   NADH + H+ + 4-methyl-trans-pent-2-enoyl-ACP => NAD + 4-methyl-pentanoyl-ACP  (cytosol)
   Genes: fabI [SALWKB2_RS06335]

171. 4-methyl-pentanoyl-ACP:malonyl-[acyl-carrier-protein] C-acyltransferase (decarboxylating) (rxn05413_c0), EC 2.3.1.0
   Malonyl-acyl-carrierprotein- + 4-methyl-pentanoyl-ACP => CO2 + ACP + 6-methyl-3-oxo-heptanoyl-ACP  (cytosol)
   Genes: fabF [SALWKB2_RS09245] and SALWKB2_RS08975

172. 6-methyl-3-oxo-heptanoyl-ACP:NADP+ oxidoreductase (rxn05414_c0), EC 1.1.1.0
   NADPH + H+ + 6-methyl-3-oxo-heptanoyl-ACP <=> NADP + 6-methyl-3-hydroxy-heptanoyl-ACP  (cytosol)
   Genes: fabG [SALWKB2_RS08960]

173. 12-methyl-trans-tridec-2-enoyl-ACP:NAD+ oxidoreductase (A-specific) (rxn05449_c0), EC 1.3.1.0
   NADH + H+ + 12-methyl-trans-tridec-2-enoyl-ACP => NAD + 12-methyl-tridecanoyl-ACP  (cytosol)
   Genes: fabI [SALWKB2_RS06335]

174. 12-methyl-tridecanoyl-ACP:malonyl-[acyl-carrier-protein] C-acyltransferase (decarboxylating) (rxn05429_c0), EC 2.3.1.0
   Malonyl-acyl-carrierprotein- + 12-methyl-tridecanoyl-ACP => CO2 + ACP + 14-methyl-3-oxo-pentadecanoyl-ACP  (cytosol)
   Genes: fabF [SALWKB2_RS09245] and SALWKB2_RS08975

175. 14-methyl-3-oxo-pentadecanoyl-ACP:NADP+ oxidoreductase (rxn05430_c0), EC 1.1.1.0
   NADPH + H+ + 14-methyl-3-oxo-pentadecanoyl-ACP <=> NADP + 14-methyl-3-hydroxy-pentadecanoyl-ACP  (cytosol)
   Genes: fabG [SALWKB2_RS08960]

176. Glycerone phosphate phosphohydrolase (alkaline optimum) (rxn00743_c0), EC 3.1.3.1, 3.1.3.2
   H2O + Glycerone-phosphate => Phosphate + Glycerone  (cytosol)
   Genes: SALWKB2_RS07180 and SALWKB2_RS07205 and SALWKB2_RS06810 and SALWKB2_RS03595 and SALWKB2_RS01075

177. glycerol-3-phosphate: acyl-coa acyltransferase (16:0) (rxn10202_c0), EC 2.3.1.15
   H+ + Glycerol-3-phosphate + Palmitoyl-CoA => CoA + 1-hexadecanoyl-sn-glycerol 3-phosphate  (cytosol)
   Genes: plsX [SALWKB2_RS08980] and plsY [SALWKB2_RS08260]

178. palmitoyl-1-acylglycerol-3-phosphate O-acyltransferase (rxn10211_c0), EC 2.3.1.51
   Palmitoyl-CoA + 1-hexadecanoyl-sn-glycerol 3-phosphate => CoA + 1,2-dihexadecanoyl-sn-glycerol 3-phosphate  (cytosol)
   Genes: SALWKB2_RS05065 and SALWKB2_RS05015 and SALWKB2_RS01510

179. FACOAL170(ISO) (rxn05252_c0), EC 6.2.1.3
   ATP + CoA + fa11 => PPi + AMP + fa11coa  (cytosol)
   Genes: SALWKB2_RS03705 and SALWKB2_RS07965

180. D-glucose-6-phosphate aldose-ketose-isomerase (rxn00558_c0), EC 5.3.1.9
   D-glucose-6-phosphate <=> D-fructose-6-phosphate  (cytosol)
   Genes: pgi [SALWKB2_RS10915]

181. FACOAL150(ISO) (rxn05249_c0), EC 6.2.1.3
   ATP + CoA + fa3 => PPi + AMP + fa3coa  (cytosol)
   Genes: SALWKB2_RS03705 and SALWKB2_RS07965

182. Dihydrolipoamide:NAD+ oxidoreductase (rxn01241_c0), EC 1.8.1.4
   NAD + Dihydrolipoamide <=> NADH + H+ + Lipoamide  (cytosol)
   Genes: lpdA [SALWKB2_RS06555] or lpdA [SALWKB2_RS03990]

183. 8-methyl-trans-non-2-enoyl-ACP:NAD+ oxidoreductase (A-specific) (rxn05447_c0), EC 1.3.1.0
   NADH + H+ + 8-methyl-trans-non-2-enoyl-ACP => NAD + 8-methyl-nonanoyl-ACP  (cytosol)
   Genes: fabI [SALWKB2_RS06335]

184. 8-methyl-nonanoyl-ACP:malonyl-[acyl-carrier-protein] C-acyltransferase (decarboxylating) (rxn05421_c0), EC 2.3.1.0
   Malonyl-acyl-carrierprotein- + 8-methyl-nonanoyl-ACP => CO2 + ACP + 10-methyl-3-oxo-undecanoyl-ACP  (cytosol)
   Genes: fabF [SALWKB2_RS09245] and SALWKB2_RS08975

185. 10-methyl-3-oxo-undecanoyl-ACP:NADP+ oxidoreductase (rxn05422_c0), EC 1.1.1.0
   NADPH + H+ + 10-methyl-3-oxo-undecanoyl-ACP <=> NADP + 10-methyl-3-hydroxy-undecanoyl-ACP  (cytosol)
   Genes: fabG [SALWKB2_RS08960]

186. rxn04133 (rxn04133_c0)
   H2O + 5-Hydroxyisourate => CO2 + H+ + Allantoin  (cytosol)

187. hydrogen peroxide reductase (thioredoxin) (rxn09296_c0), EC 1.11.1.-
   H2O2 + trdrd => 2 H2O + trdox  (cytosol)
   Genes: trxA [SALWKB2_RS06235]

188. protein-dithiol:NADP+ oxidoreductase (rxn06526_c0), EC 1.8.1.8
   NADP + Protein dithiol <=> NADPH + H+ + Protein disulfide  (cytosol)
   Genes: dsbD [SALWKB2_RS01860]

189. trans-Octodec-2-enoyl-ACP:NAD+ oxidoreductase (A-specific) (rxn05464_c0), EC 1.3.1.0
   NADH + H+ + trans-Octodec-2-enoyl-ACP => NAD + Octodecanoyl-ACP  (cytosol)
   Genes: fabI [SALWKB2_RS06335]

190. 4-hydroxy-benzyl-alcohol dehydrogenase (rxn12239_c0)
   NAD + 4-Hydroxy-benzylalcohol => NADH + H+ + p-Hydroxybenzaldehyde  (cytosol)

191. 4-amino-5-hydroxymethyl-2-methylpyrimidine synthetase (rxn09997_c0)
   0.5 O2 + Phosphate + H+ + Glycolaldehyde + Toxopyrimidine => H2O + AIR  (cytosol)

192. NCAIR synthetase and NCAIR mutase (rxn05229_c0)
   ATP + H2CO3 + AIR => ADP + Phosphate + H+ + 5'-Phosphoribosyl-4-carboxy-5-aminoimidazole  (cytosol)
   Genes: SALWKB2_RS04360 and purE [SALWKB2_RS03710]

193. menaquinone biosynthesis protein-related (rxn04675_c0), EC 2.5.1.64, 4.1.1.71, 4.1.3.-
   2-Oxoglutarate + H+ + Isochorismate => CO2 + Pyruvate + SHCHC  (cytosol)

194. 2-Acetolactate pyruvate-lyase (carboxylating) (rxn02185_c0), EC 2.2.1.6
   TPP + ALCTT <=> Pyruvate + 2-Hydroxyethyl-ThPP  (cytosol)
   Genes: ilvN [SALWKB2_RS06005] and ilvB [SALWKB2_RS06000]

195. (S)-2-Aceto-2-hydroxybutanoate pyruvate-lyase (carboxylating) (rxn03194_c0), EC 2.2.1.6
   2-Oxobutyrate + 2-Hydroxyethyl-ThPP <=> TPP + 2-Aceto-2-hydroxybutanoate  (cytosol)
   Genes: ilvN [SALWKB2_RS06005] and ilvB [SALWKB2_RS06000]

196. S-Adenosyl-L-methionine hydrolase (rxn00125_c0), EC 3.3.1.2
   H+ + 5-Methylthioadenosine + L-Homoserine => H2O + S-Adenosyl-L-methionine  (cytosol)

197. Adenosine 3',5'-bisphosphate 3'-phosphohydrolase (rxn00137_c0), EC 3.1.3.7
   H2O + Adenosine 3-5-bisphosphate => Phosphate + AMP  (cytosol)